AGORA2 Burkholderia cenocepacia PC184: Histidine metabolism
Organism: Burkholderia cenocepacia PC184
21 reactions and 58 genes.

reaction | equation | compartment | EC | gene rule | PMID
ATP phosphoribosyltransferase | ATP + 5-Phospho-alpha-D-ribose 1-diphosphate -> Diphosphate + 1-(5-Phosphoribosyl)-ATP | cytosol | 2.4.2.17 | (BCPG_RS06895 or hisG) or (unknown gene and (WP_011549695.1 or BCPG_RS15605)) | -
phosphoribosyl-ATP pyrophosphatase | H2O + 1-(5-Phosphoribosyl)-ATP -> H+ + Diphosphate + 1-(5-Phosphoribosyl)-AMP | cytosol | 3.6.1.31 | (BCPG_RS06850 or WL90_RS01900) and unknown gene | -
phosphoribosyl-AMP cyclohydrolase | H2O + 1-(5-Phosphoribosyl)-AMP -> 1-(5-Phosphoribosyl)-5-[(5-phosphoribosylamino)methylideneamino]imidazole-4-carboxamide | cytosol | 3.5.4.19 | unknown gene and (WL90_RS01900 or BCPG_RS06850) | -
1-(5-phosphoribosyl)-5-[(5-phosphoribosylamino)methylideneamino)imidazole-4-carboxamide isomerase | 1-(5-Phosphoribosyl)-5-[(5-phosphoribosylamino)methylideneamino]imidazole-4-carboxamide <-> 5-[(5-phospho-1-deoxyribulos-1-ylamino)methylideneamino]-1-(5-phosphoribosyl)imidazole-4-carboxamide | cytosol | 5.3.1.16 | BCPG_RS06865 | -
Imidazole-glycerol-3-phosphate synthase | L-glutamine + 5-[(5-phospho-1-deoxyribulos-1-ylamino)methylideneamino]-1-(5-phosphoribosyl)imidazole-4-carboxamide -> 5-Amino-1-(5-Phospho-D-ribosyl)imidazole-4-carboxamide + D-erythro-1-(Imidazol-4-yl)glycerol 3-phosphate + L-glutamate + H+ | cytosol | 2.4.2.- | (unknown gene and BCPG_RS06870) or BCPG_RS27405 | -
imidazoleglycerol-phosphate dehydratase | D-erythro-1-(Imidazol-4-yl)glycerol 3-phosphate -> H2O + 3-(Imidazol-4-yl)-2-oxopropyl phosphate | cytosol | 4.2.1.19 | hisB or BCPG_RS06880 | -
Histidinol-phosphate aminotransferase (EC 2.6.1.9) | 2-Oxoglutarate + L-Histidinol phosphate <-> L-glutamate + 3-(Imidazol-4-yl)-2-oxopropyl phosphate | cytosol | 2.6.1.9 | (BCPG_RS10560 or WP_006477127.1 or BCPG_RS06885) and unknown gene | -
histidinol-phosphatase | H2O + L-Histidinol phosphate -> L-Histidinol + phosphate | cytosol | 3.1.3.15 | BCPG_RS11060 or WP_034174179.1 | -
histidinol dehydrogenase | H2O + L-Histidinol + 2 NAD+ -> 3 H+ + L-histidine + 2 NADH | cytosol | 1.1.1.23 | BCPG_RS06890 or WP_006477128.1 | -
Histidase | L-histidine -> Ammonium + Urocanate | cytosol | 4.3.1.3 | (WP_006478341.1 or WP_006481066.1 or BCPG_RS28710 or BCPG_RS13740) or WP_034174294.1 | -
Urocanase | H2O + Urocanate -> 4-Imidazolone-5-propanoate | cytosol | 4.2.1.49 | BCPG_RS13750 or WP_006478343.1 or WP_006480598.1 | -
Imidazolonepropionase | 4-Imidazolone-5-propanoate + H2O -> N-Formimidoyl-L-glutamate + H+ | cytosol | 3.5.2.7 | BCPG_RS13760 or WP_006478345.1 | -
formimidoylglutamase | N-Formimidoyl-L-glutamate + H2O + H+ -> Formamide + L-glutamate | cytosol | 3.5.3.8 | BCPG_RS05675 | -
N-Formimino-L-glutamate iminohydrolase | N-Formimidoyl-L-glutamate + H2O + H+ <-> N-Formyl-L-glutamate + Ammonium | cytosol | 3.5.3.8 | BCPG_RS13765 | -
Nforglu[c] amidohydrolase irreversible | H2O + N-Formyl-L-glutamate -> Formate + L-glutamate | cytosol | - | WP_006478347.1 or BCPG_RS13770 | -
N-Formyl-L-aspartate amidohydrolase | H2O + N-Formyl-L-aspartate <-> L-aspartate + Formate | cytosol | - | WP_006478593.1 or BCPG_RS15080 | -
Histidine Decarboxylase | H+ + L-histidine -> CO2 + Histamine | cytosol | 4.1.1.22, 4.1.1.28 | WP_006478119.1 or BCPG_RS12390 | -
L-histidinol:NAD+ oxidoreductase | L-Histidinol + NAD+ <-> H+ + L-Histidinal + NADH | cytosol | - | (WP_006477128.1 or BCPG_RS06890) or (WP_006477128.1 or BCPG_RS06890) | -
L-histidinal:NAD+ oxidoreductase | H2O + L-Histidinal + NAD+ -> 2 H+ + L-histidine + NADH | cytosol | - | (BCPG_RS06890 or WP_006477128.1) or (BCPG_RS06890 or WP_006477128.1) | -
Imidazole Acetaldeyde Dehydrogenase | H2O + imidazole-4-acetaldehyde + NAD+ -> 2 H+ + imidazol-4-ylacetate + NADH | cytosol | 1.2.1.3 | WP_006478126.1 or BCPG_RS16040 or WP_034175468.1 or WP_034174849.1 or WP_006479522.1 or BCPG_RS09115 or WP_034174112.1 or WP_006478773.1 or WP_034175147.1 or WP_034175240.1 or BCPG_RS29520 or WP_006479808.1 or WP_034174714.1 or BCPG_RS12430 or WP_006481366.1 or WP_006479018.1 or WP_006480682.1 or BCPG_RS21670 | -
iad[c] amidohydrolase | H2O + Indole-3-acetamide -> indole-3-acetate + Ammonium | cytosol | 3.5.1.4 | BCPG_RS16180 or BCPG_RS22750 or WP_023476821.1 or BCPG_RS02215 | -